Metabolic pathways - Sinomonas puerhi (part 4 of 8)
KEGG pathway spue01100
Organism: Sinomonas puerhi (Prokaryotes > Bacteria > Actinomycetota > Sinomonas)
The steps and any description are KEGG's general ones. This genome's genes are matched to them by orthology.

[Photorespiration (module M00532, partly present)]
- Alternative to step 5: Glyoxylate <=> Glycine. L-Alanine + Glyoxylate <=> Pyruvate + Glycine (R00369, EC 2.6.1.44, 2.6.1.-). Catalysed by alanine-glyoxylate transaminase / serine-glyoxylate transaminase / serine-pyruvate transaminase: AB5L97_18030; 2-aminoadipate transaminase: AB5L97_17640, AB5L97_17695.
Step 6: Glycine <=> L-Serine. Reaction R00945 (glyA), as in step 1 of module M00140.
Step 7: L-Serine + Glyoxylate <=> Hydroxypyruvate + Glycine (R00588, EC 2.6.1.45). Catalysed by alanine-glyoxylate transaminase / serine-glyoxylate transaminase / serine-pyruvate transaminase: AB5L97_18030.
Step 8: Hydroxypyruvate <=> D-Glycerate. Reaction R01388 or R01392. No gene is listed for this step.
Step 9: D-Glycerate <=> 3-Phospho-D-glycerate. Reaction R01514. No gene is listed for this step.
Step 10: From the product of step 7: Glycine <=> Ammonia. Reaction R01221 (gcvP, lpdA, gcvT, gcvH), as in step 4 of module M00621.

[Phenylacetate degradation, phenylaxetate => acetyl-CoA/succinyl-CoA (module M00878, partly present)]
Step 1: Phenylacetic acid <=> Phenylacetyl-CoA. ATP + Phenylacetic acid + CoA <=> AMP + Diphosphate + Phenylacetyl-CoA (R02539, EC 6.2.1.30). Catalysed by phenylacetate-CoA ligase: paaK (AB5L97_14865).
Step 2: Phenylacetyl-CoA <=> 2-(1,2-Epoxy-1,2-dihydrophenyl)acetyl-CoA. Phenylacetyl-CoA + Oxygen + NADPH + H+ <=> 2-(1,2-Epoxy-1,2-dihydrophenyl)acetyl-CoA + H2O + NADP+ (R09838, EC 1.14.13.149). Catalysed by ring-1,2-phenylacetyl-CoA epoxidase subunit PaaA: paaA (AB5L97_14805); ring-1,2-phenylacetyl-CoA epoxidase subunit PaaB: paaB (AB5L97_14800); ring-1,2-phenylacetyl-CoA epoxidase subunit PaaC: paaC (AB5L97_14795); ring-1,2-phenylacetyl-CoA epoxidase subunit PaaD: paaD (AB5L97_14790); ring-1,2-phenylacetyl-CoA epoxidase subunit PaaE: paaE (AB5L97_14785).
Step 3: 2-(1,2-Epoxy-1,2-dihydrophenyl)acetyl-CoA <=> 2-Oxepin-2(3H)-ylideneacetyl-CoA. Reaction R09837. No gene is listed for this step.
Step 4: 2-Oxepin-2(3H)-ylideneacetyl-CoA <=> 3-Oxo-5,6-dehydrosuberyl-CoA semialdehyde. 2-Oxepin-2(3H)-ylideneacetyl-CoA + H2O <=> 3-Oxo-5,6-dehydrosuberyl-CoA semialdehyde (R09836, EC 3.3.2.12). Catalysed by oxepin-CoA hydrolase / 3-oxo-5,6-dehydrosuberyl-CoA semialdehyde dehydrogenase: paaZ (AB5L97_14955).
Step 5: 3-Oxo-5,6-dehydrosuberyl-CoA semialdehyde <=> 3-Oxo-5,6-dehydrosuberyl-CoA. 3-Oxo-5,6-dehydrosuberyl-CoA semialdehyde + NADP+ + H2O <=> 3-Oxo-5,6-dehydrosuberyl-CoA + NADPH + H+ (R09820, EC 1.2.1.91). Catalysed by oxepin-CoA hydrolase / 3-oxo-5,6-dehydrosuberyl-CoA semialdehyde dehydrogenase: paaZ.
Step 6: 3-Oxo-5,6-dehydrosuberyl-CoA <=> 5-Carboxy-2-pentenoyl-CoA. Reaction R09839. No gene is listed for this step.
Step 7: 5-Carboxy-2-pentenoyl-CoA <=> (3S)-3-Hydroxyadipyl-CoA. 5-Carboxy-2-pentenoyl-CoA + H2O <=> (3S)-3-Hydroxyadipyl-CoA (R06942, EC 4.2.1.17). Catalysed by enoyl-CoA hydratase: AB5L97_19045.
Step 8: (3S)-3-Hydroxyadipyl-CoA <=> 3-Oxoadipyl-CoA. (3S)-3-Hydroxyadipyl-CoA + NAD+ <=> 3-Oxoadipyl-CoA + NADH + H+ (R06941, EC 1.1.1.157). Catalysed by 3-hydroxybutyryl-CoA dehydrogenase: AB5L97_01070, AB5L97_14985, AB5L97_16175, AB5L97_16965.
Step 9: 3-Oxoadipyl-CoA <=> Succinyl-CoA. Succinyl-CoA + Acetyl-CoA <=> CoA + 3-Oxoadipyl-CoA (R00829, EC 2.3.1.16). Catalysed by acetyl-CoA acyltransferase: AB5L97_08680.

[Tryptophan biosynthesis, chorismate => tryptophan (module M00023, partly present)]
Step 1: Chorismate <=> Anthranilate. Chorismate + Ammonia <=> Anthranilate + Pyruvate + H2O (R00985, EC 4.1.3.27). Catalysed by anthranilate synthase component I: AB5L97_08890. Alternatively: Chorismate + L-Glutamine <=> Anthranilate + Pyruvate + L-Glutamate (R00986, EC 4.1.3.27). Catalysed by anthranilate synthase component I: AB5L97_08890.
Step 2: Anthranilate <=> N-(5-Phospho-D-ribosyl)anthranilate. N-(5-Phospho-D-ribosyl)anthranilate + Diphosphate <=> Anthranilate + 5-Phospho-alpha-D-ribose 1-diphosphate (R01073, EC 2.4.2.18). Catalysed by anthranilate phosphoribosyltransferase: trpD (AB5L97_09725).
Step 3: N-(5-Phospho-D-ribosyl)anthranilate <=> 1-(2-Carboxyphenylamino)-1-deoxy-D-ribulose 5-phosphate (R03509, EC 5.3.1.24). Catalysed by phosphoribosylanthranilate isomerase: AB5L97_00625; phosphoribosyl isomerase A: priA.
Step 4: 1-(2-Carboxyphenylamino)-1-deoxy-D-ribulose 5-phosphate <=> Indoleglycerol phosphate. 1-(2-Carboxyphenylamino)-1-deoxy-D-ribulose 5-phosphate <=> Indoleglycerol phosphate + CO2 + H2O (R03508, EC 4.1.1.48). Catalysed by indole-3-glycerol phosphate synthase: trpC (AB5L97_08905).
Step 5: Indoleglycerol phosphate <=> L-Tryptophan. L-Serine + Indoleglycerol phosphate <=> L-Tryptophan + D-Glyceraldehyde 3-phosphate + H2O (R02722, EC 4.2.1.20). Catalysed by tryptophan synthase alpha chain: trpA (AB5L97_08915); tryptophan synthase beta chain: trpB (AB5L97_08910).

[De novo pyrimidine biosynthesis, glutamine (+ PRPP) => UMP (module M00051, partly present)]
Step 1: L-Glutamine <=> Carbamoyl phosphate. 2 ATP + L-Glutamine + HCO3- + H2O <=> 2 ADP + Orthophosphate + L-Glutamate + Carbamoyl phosphate (R00575, EC 6.3.5.5). Catalysed by carbamoyl-phosphate synthase large subunit: carB (AB5L97_09990); carbamoyl-phosphate synthase small subunit: carA (AB5L97_09995).
Step 2: Carbamoyl phosphate <=> N-Carbamoyl-L-aspartate. Carbamoyl phosphate + L-Aspartate <=> Orthophosphate + N-Carbamoyl-L-aspartate (R01397, EC 2.1.3.2). Catalysed by aspartate carbamoyltransferase catalytic subunit: AB5L97_10010.
Step 3: N-Carbamoyl-L-aspartate <=> (S)-Dihydroorotate. (S)-Dihydroorotate + H2O <=> N-Carbamoyl-L-aspartate (R01993, EC 3.5.2.3). Catalysed by dihydroorotase: AB5L97_10005.
Step 4: (S)-Dihydroorotate <=> Orotate. (S)-Dihydroorotate + Quinone <=> Orotate + Hydroquinone (R01868, EC 1.3.5.2). Catalysed by dihydroorotate dehydrogenase: AB5L97_09785.
Step 5: Orotate + 5-Phospho-alpha-D-ribose 1-diphosphate <=> Orotidine 5'-phosphate. Orotidine 5'-phosphate + Diphosphate <=> Orotate + 5-Phospho-alpha-D-ribose 1-diphosphate (R01870, EC 2.4.2.10). Catalysed by orotate phosphoribosyltransferase: pyrE (AB5L97_02000).
Step 6: Orotidine 5'-phosphate <=> UMP. Orotidine 5'-phosphate <=> UMP + CO2 (R00965, EC 4.1.1.23). Catalysed by orotidine-5'-phosphate decarboxylase: pyrF (AB5L97_09985).

[Pimeloyl-ACP biosynthesis, BioC-BioH pathway, malonyl-ACP => pimeloyl-ACP (module M00572, partly present)]
Step 1: Malonyl-[acyl-carrier protein] <=> Malonyl-[acp] methyl ester. Reaction R09543. No gene is listed for this step.
Step 2: Malonyl-[acp] methyl ester <=> 3-Ketoglutaryl-[acp] methyl ester. Malonyl-[acp] methyl ester + Malonyl-[acyl-carrier protein] <=> 3-Ketoglutaryl-[acp] methyl ester + CO2 + Acyl-carrier protein (R10115, EC 2.3.1.179). Catalysed by 3-oxoacyl-[acyl-carrier-protein] synthase II: AB5L97_07780, fabF (AB5L97_10860), AB5L97_17845.
Step 3: 3-Ketoglutaryl-[acp] methyl ester <=> 3-Hydroxyglutaryl-[acp] methyl ester. 3-Ketoglutaryl-[acp] methyl ester + NADPH + H+ <=> 3-Hydroxyglutaryl-[acp] methyl ester + NADP+ (R10116, EC 1.1.1.100). Catalysed by 3-oxoacyl-[acyl-carrier protein] reductase: AB5L97_00110, AB5L97_07750, AB5L97_09270, AB5L97_09395.
Step 4: 3-Hydroxyglutaryl-[acp] methyl ester <=> Enoylglutaryl-[acp] methyl ester. 3-Hydroxyglutaryl-[acp] methyl ester <=> Enoylglutaryl-[acp] methyl ester + H2O (R10117, EC 4.2.1.59). Catalysed by 3-hydroxyacyl-[acyl-carrier-protein] dehydratase: fabZ (AB5L97_07770).
Step 5: Enoylglutaryl-[acp] methyl ester <=> Glutaryl-[acp] methyl ester. Reaction R10118. No gene is listed for this step.
Step 6: Glutaryl-[acp] methyl ester <=> 3-Ketopimeloyl-[acp] methyl ester. Glutaryl-[acp] methyl ester + Malonyl-[acyl-carrier protein] <=> 3-Ketopimeloyl-[acp] methyl ester + CO2 + Acyl-carrier protein (R10119, EC 2.3.1.179). Catalysed by 3-oxoacyl-[acyl-carrier-protein] synthase II: AB5L97_07780, fabF, AB5L97_17845.
Step 7: 3-Ketopimeloyl-[acp] methyl ester <=> 3-Hydroxypimeloyl-[acp] methyl ester. 3-Ketopimeloyl-[acp] methyl ester + NADPH + H+ <=> 3-Hydroxypimeloyl-[acp] methyl ester + NADP+ (R10120, EC 1.1.1.100). Catalysed by 3-oxoacyl-[acyl-carrier protein] reductase: AB5L97_00110, AB5L97_07750, AB5L97_09270, AB5L97_09395.
Step 8: 3-Hydroxypimeloyl-[acp] methyl ester <=> Enoylpimeloyl-[acp] methyl ester. 3-Hydroxypimeloyl-[acp] methyl ester <=> Enoylpimeloyl-[acp] methyl ester + H2O (R10121, EC 4.2.1.59). Catalysed by 3-hydroxyacyl-[acyl-carrier-protein] dehydratase: fabZ.
Step 9: Enoylpimeloyl-[acp] methyl ester <=> Pimeloyl-[acyl-carrier protein] methyl ester. Reaction R10122. No gene is listed for this step.
Step 10: Pimeloyl-[acyl-carrier protein] methyl ester <=> Pimeloyl-[acyl-carrier protein]. Reaction R09725. No gene is listed for this step.

[Thiamine biosynthesis, prokaryotes, AIR (+ DXP/glycine) => TMP/TPP (module M00895, partly present)]
Step 1: Sulfur-carrier protein <=> Adenylyl-[sulfur-carrier protein]. Reaction R07459. No gene is listed for this step.
Step 2: Adenylyl-[sulfur-carrier protein] <=> Thiocarboxy-[sulfur-carrier protein]. Reaction R07461. No gene is listed for this step.
Step 3: New starting compound: Glycine <=> Iminoglycine. Glycine + Oxygen <=> Iminoglycine + Hydrogen peroxide (R07463, EC 1.4.3.19). Catalysed by glycine oxidase: thiO (AB5L97_12610).
Step 4: 1-Deoxy-D-xylulose 5-phosphate + Iminoglycine + Thiocarboxy-[sulfur-carrier protein] <=> 2-[(2R,5Z)-2-Carboxy-4-methylthiazol-5(2H)-ylidene]ethyl phosphate. 1-Deoxy-D-xylulose 5-phosphate + Iminoglycine + Thiocarboxy-[sulfur-carrier protein] <=> 2-[(2R,5Z)-2-Carboxy-4-methylthiazol-5(2H)-ylidene]ethyl phosphate + Sulfur-carrier protein + 2 H2O (R10247, EC 2.8.1.10). Catalysed by thiazole synthase: AB5L97_12600.
Step 5: 2-[(2R,5Z)-2-Carboxy-4-methylthiazol-5(2H)-ylidene]ethyl phosphate <=> 2-(2-Carboxy-4-methylthiazol-5-yl)ethyl phosphate. Reaction R09977. No gene is listed for this step.
Step 6: New starting compound: Aminoimidazole ribotide <=> 4-Amino-2-methyl-5-(phosphooxymethyl)pyrimidine. Aminoimidazole ribotide + S-Adenosyl-L-methionine <=> 4-Amino-2-methyl-5-(phosphooxymethyl)pyrimidine + 5'-Deoxyadenosine + L-Methionine + Formate + CO (R03472, EC 4.1.99.17). Catalysed by phosphomethylpyrimidine synthase: thiC (AB5L97_11030).
Step 7: 4-Amino-2-methyl-5-(phosphooxymethyl)pyrimidine <=> 4-Amino-5-hydroxymethyl-2-methylpyrimidine diphosphate. ATP + 4-Amino-2-methyl-5-(phosphooxymethyl)pyrimidine <=> ADP + 4-Amino-5-hydroxymethyl-2-methylpyrimidine diphosphate (R04509, EC 2.7.4.7). Catalysed by hydroxymethylpyrimidine/phosphomethylpyrimidine kinase: thiD (AB5L97_10565).
Step 8: 4-Amino-5-hydroxymethyl-2-methylpyrimidine diphosphate + 2-(2-Carboxy-4-methylthiazol-5-yl)ethyl phosphate <=> Thiamin monophosphate. 4-Amino-5-hydroxymethyl-2-methylpyrimidine diphosphate + 2-(2-Carboxy-4-methylthiazol-5-yl)ethyl phosphate <=> Thiamin monophosphate + Diphosphate + CO2 (R10712, EC 2.5.1.3). Catalysed by thiamine-phosphate pyrophosphorylase: thiE (AB5L97_12615).
Step 9: Thiamin monophosphate <=> Thiamin diphosphate. ATP + Thiamin monophosphate <=> ADP + Thiamin diphosphate (R00617, EC 2.7.4.16). Catalysed by thiamine-monophosphate kinase: AB5L97_11170.

[Trehalose biosynthesis, D-glucose-1P => trehalose (module M00565, partly present)]
Step 1: D-Glucose 1-phosphate <=> ADP-glucose. ATP + D-Glucose 1-phosphate <=> Diphosphate + ADP-glucose (R00948, EC 2.7.7.27). Catalysed by glucose-1-phosphate adenylyltransferase: glgC (AB5L97_09365).
Step 2: ADP-glucose <=> Amylose. Reaction R02421. No gene is listed for this step.
Step 3: Amylose <=> Starch (R02110, EC 2.4.1.18). Catalysed by 1,4-alpha-glucan branching enzyme: glgB (AB5L97_03820).
Step 4: Starch <=> Maltodextrin. Starch + n H2O <=> (n+1) Maltodextrin (R11261, EC 3.2.1.68). Catalysed by isoamylase: glgX (AB5L97_13370), glgX (AB5L97_13385), glgX (AB5L97_17120).
Step 5: Maltodextrin <=> 1-alpha-D-[(1->4)-alpha-D-Glucosyl](n-1)-alpha-D-glucopyranoside (R01824, EC 5.4.99.15). Catalysed by (1->4)-alpha-D-glucan 1-alpha-D-glucosylmutase: treY (AB5L97_13365).
Step 6: 1-alpha-D-[(1->4)-alpha-D-Glucosyl](n-1)-alpha-D-glucopyranoside <=> alpha,alpha-Trehalose. 1-alpha-D-[(1->4)-alpha-D-Glucosyl](n-1)-alpha-D-glucopyranoside + H2O <=> alpha,alpha-Trehalose + Maltodextrin (R11256, EC 3.2.1.141). Catalysed by maltooligosyltrehalose trehalohydrolase: treZ (AB5L97_13360).

[Betaine degradation, bacteria, betaine => pyruvate (module M00975, partly present)]
Step 1: Betaine <=> N,N-Dimethylglycine. Reaction R13016. No gene is listed for this step.
Step 2: N,N-Dimethylglycine <=> Sarcosine. N,N-Dimethylglycine + Tetrahydrofolate + Oxygen <=> Sarcosine + 5,10-Methylenetetrahydrofolate + Hydrogen peroxide (R01564, EC 1.5.3.10). Catalysed by dimethylglycine oxidase: AB5L97_04665.
Step 3: Sarcosine <=> Glycine. Sarcosine + H2O + Oxygen <=> Glycine + Formaldehyde + Hydrogen peroxide (R00610, EC 1.5.3.1). Catalysed by sarcosine oxidase, subunit alpha: AB5L97_04770; sarcosine oxidase, subunit beta: AB5L97_04760; sarcosine oxidase, subunit gamma: AB5L97_04775. Alternatively: Sarcosine + Tetrahydrofolate + Oxygen <=> Glycine + 5,10-Methylenetetrahydrofolate + Hydrogen peroxide (R12967, EC 1.5.3.24). Catalysed by sarcosine oxidase, subunit alpha: AB5L97_04770; sarcosine oxidase, subunit beta: AB5L97_04760; sarcosine oxidase, subunit gamma: AB5L97_04775.
Step 4: Glycine <=> L-Serine. Reaction R00945 (glyA), as in step 1 of module M00140.
Step 5: L-Serine <=> Pyruvate. L-Serine <=> Pyruvate + Ammonia (R00220, EC 4.3.1.17, 4.3.1.19). Catalysed by L-serine dehydratase: AB5L97_04335; threonine dehydratase: ilvA (AB5L97_06235).

[NAD biosynthesis, tryptophan => quinolinate => NAD (module M00912, partly present)]
Step 1: L-Tryptophan <=> L-Formylkynurenine. L-Tryptophan + Oxygen <=> L-Formylkynurenine (R00678, EC 1.13.11.11). Catalysed by tryptophan 2,3-dioxygenase: kynA (AB5L97_00740).
Step 2: L-Formylkynurenine <=> L-Kynurenine. Reaction R01959. No gene is listed for this step.
Step 3: L-Kynurenine <=> 3-Hydroxy-L-kynurenine. Reaction R01960. No gene is listed for this step.
Step 4: 3-Hydroxy-L-kynurenine <=> 3-Hydroxyanthranilate. 3-Hydroxy-L-kynurenine + H2O <=> 3-Hydroxyanthranilate + L-Alanine (R02668, EC 3.7.1.3). Catalysed by kynureninase: AB5L97_00745.
Step 5: 3-Hydroxyanthranilate <=> 2-Amino-3-carboxymuconate semialdehyde. Reaction R02665. No gene is listed for this step.
Step 6: 2-Amino-3-carboxymuconate semialdehyde <=> Quinolinate. Quinolinate + H2O <=> 2-Amino-3-carboxymuconate semialdehyde (R04293). Non-enzymatic.
Step 7: Quinolinate <=> Nicotinate D-ribonucleotide. Reaction R03348 (nadC), as in step 3 of module M00115.
Step 8: Nicotinate D-ribonucleotide <=> Deamino-NAD+. Reaction R03005 (nadD), as in step 4 of module M00115.
Step 9: Deamino-NAD+ <=> NAD+. Reaction R00189 (nadE), as in step 5 of module M00115.

[Purine degradation, xanthine => urea (module M00546, partly present)]
Step 1: Xanthine <=> Urate. Reaction R02103 or R02107. No gene is listed for this step.
Step 2: Urate <=> 5-Hydroxyisourate. Urate + Oxygen + H2O <=> 5-Hydroxyisourate + Hydrogen peroxide (R02106, EC 1.7.3.3). Catalysed by urate oxidase: pucL (AB5L97_15795).
Step 3: 5-Hydroxyisourate <=> 5-Hydroxy-2-oxo-4-ureido-2,5-dihydro-1H-imidazole-5-carboxylate. 5-Hydroxyisourate + H2O <=> 5-Hydroxy-2-oxo-4-ureido-2,5-dihydro-1H-imidazole-5-carboxylate (R06601, EC 3.5.2.17). Catalysed by 5-hydroxyisourate hydrolase: uraH (AB5L97_15790).
Step 4: 5-Hydroxy-2-oxo-4-ureido-2,5-dihydro-1H-imidazole-5-carboxylate <=> (S)-Allantoin. 5-Hydroxy-2-oxo-4-ureido-2,5-dihydro-1H-imidazole-5-carboxylate <=> (S)-Allantoin + CO2 (R06604, EC 4.1.1.97). Catalysed by 2-oxo-4-hydroxy-4-carboxy-5-ureidoimidazoline decarboxylase: uraD (AB5L97_15785).
Step 5: (S)-Allantoin <=> Allantoate. (S)-Allantoin + H2O <=> Allantoate (R02425, EC 3.5.2.5). Catalysed by allantoinase: allB (AB5L97_15775).
Step 6: Allantoate <=> Urea. Reaction R02422. No gene is listed for this step.

[Fatty acid biosynthesis, initiation (module M00082, partly present)]
Step 1: Acetyl-CoA <=> Malonyl-CoA. ATP + Acetyl-CoA + HCO3- <=> ADP + Orthophosphate + Malonyl-CoA (R00742, EC 6.4.1.2). Catalysed by acetyl-CoA carboxylase, biotin carboxylase subunit: AB5L97_18275; acetyl-CoA carboxylase biotin carboxyl carrier protein: accB (AB5L97_18270); acetyl-CoA/propionyl-CoA/long-chain acyl-CoA carboxylase, biotin carboxylase, biotin carboxyl carrier protein: AB5L97_02115, AB5L97_06745, AB5L97_16625.
Step 2: Malonyl-CoA <=> Malonyl-[acyl-carrier protein]. Malonyl-CoA + Acyl-carrier protein <=> CoA + Malonyl-[acyl-carrier protein] (R01626, EC 2.3.1.39). Catalysed by [acyl-carrier-protein] S-malonyltransferase: AB5L97_10845.
Step 3: From the substrate of step 1: Acetyl-CoA <=> Acetyl-[acyl-carrier protein]. Reaction R01624. No gene is listed for this step.
Step 4: Acetyl-[acyl-carrier protein] + Malonyl-[acyl-carrier protein] <=> Acetoacetyl-[acp]. Acetyl-[acyl-carrier protein] + Malonyl-[acyl-carrier protein] <=> Acetoacetyl-[acp] + CO2 + Acyl-carrier protein (R04355, EC 2.3.1.179). Catalysed by 3-oxoacyl-[acyl-carrier-protein] synthase II: AB5L97_07780, fabF, AB5L97_17845.
- Alternative to steps 3-4: Acetyl-CoA + Malonyl-[acyl-carrier protein] <=> Acetoacetyl-[acp]. Acetyl-CoA + Malonyl-[acyl-carrier protein] <=> Acetoacetyl-[acp] + CoA + CO2 (R10707, EC 2.3.1.180). Catalysed by 3-oxoacyl-[acyl-carrier-protein] synthase III: AB5L97_10850.

[Molybdenum cofactor biosynthesis, GTP => molybdenum cofactor (module M00880, partly present)]
Step 1: GTP <=> (8S)-3',8-Cyclo-7,8-dihydroguanosine 5'-triphosphate. GTP + S-Adenosyl-L-methionine + Reduced acceptor <=> (8S)-3',8-Cyclo-7,8-dihydroguanosine 5'-triphosphate + 5'-Deoxyadenosine + L-Methionine + Acceptor (R09394, EC 4.1.99.22). Catalysed by GTP 3',8-cyclase: moaA (AB5L97_07405).
Step 2: (8S)-3',8-Cyclo-7,8-dihydroguanosine 5'-triphosphate <=> Precursor Z. (8S)-3',8-Cyclo-7,8-dihydroguanosine 5'-triphosphate + H2O <=> Precursor Z + Diphosphate (R11372, EC 4.6.1.17). Catalysed by cyclic pyranopterin monophosphate synthase: moaC (AB5L97_07420).
Step 3: Precursor Z <=> Molybdopterin. Precursor Z + 2 Thiocarboxy-[sulfur-carrier protein] <=> Molybdopterin + 2 Sulfur-carrier protein (R09395, EC 2.8.1.12). Catalysed by molybdopterin synthase catalytic subunit: AB5L97_07430.
Step 4: Molybdopterin <=> Adenylated molybdopterin. Reaction R09726. No gene is listed for this step.
Step 5: Adenylated molybdopterin <=> Molybdoenzyme molybdenum cofactor. Adenylated molybdopterin + Molybdate <=> Molybdoenzyme molybdenum cofactor + AMP + H2O (R09735, EC 2.10.1.1). Catalysed by molybdopterin molybdotransferase: AB5L97_04490, glp (AB5L97_07415).

[Adenine ribonucleotide degradation, AMP => Urate (module M00958, partly present)]
Step 1: AMP <=> IMP. Reaction R00181. No gene is listed for this step.
Step 2: IMP <=> Inosine. IMP + H2O <=> Inosine + Orthophosphate (R01126, EC 3.1.3.5). Catalysed by 5'-nucleotidase: AB5L97_02025.
Step 3: From the substrate of step 1: AMP <=> Adenosine. AMP + H2O <=> Adenosine + Orthophosphate (R00183, EC 3.1.3.5). Catalysed by 5'-nucleotidase: AB5L97_02025.
Step 4: Adenosine <=> Inosine. Adenosine + H2O <=> Inosine + Ammonia (R01560, EC 3.5.4.4). Catalysed by adenosine deaminase: AB5L97_06135; purine-nucleoside/S-methyl-5'-thioadenosine phosphorylase / adenosine deaminase: AB5L97_08280.
Step 5: Inosine <=> Hypoxanthine. Inosine + Orthophosphate <=> Hypoxanthine + alpha-D-Ribose 1-phosphate (R01863, EC 2.4.2.1). Catalysed by purine-nucleoside phosphorylase: AB5L97_06705; purine-nucleoside/S-methyl-5'-thioadenosine phosphorylase / adenosine deaminase: AB5L97_08280.
Step 6: Hypoxanthine <=> Xanthine. Reaction R01768 or R01769. No gene is listed for this step.
Step 7: Xanthine <=> Urate. Reaction R02103 or R02107. No gene is listed for this step.

[Phenylalanine biosynthesis, chorismate => phenylpyruvate => phenylalanine (module M00024, partly present)]
Step 1: Chorismate <=> Prephenate (R01715, EC 5.4.99.5). Catalysed by chorismate mutase: AB5L97_12330.
Step 2: Prephenate <=> Phenylpyruvate. Prephenate <=> Phenylpyruvate + H2O + CO2 (R01373, EC 4.2.1.51). Catalysed by prephenate dehydratase: pheA (AB5L97_01160), AB5L97_12620.
Step 3: Phenylpyruvate <=> L-Phenylalanine. L-Phenylalanine + 2-Oxoglutarate <=> Phenylpyruvate + L-Glutamate (R00694, EC 2.6.1.1, 2.6.1.9). Catalysed by aspartate aminotransferase: AB5L97_13995; histidinol-phosphate aminotransferase: AB5L97_07550, AB5L97_17945.

[Tyrosine biosynthesis, chorismate => HPP => tyrosine (module M00025, partly present)]
Step 1: Chorismate <=> Prephenate. Reaction R01715 (AB5L97_12330), as in step 1 of module M00024.
Step 2: Prephenate <=> 3-(4-Hydroxyphenyl)pyruvate. Prephenate + NAD+ <=> 3-(4-Hydroxyphenyl)pyruvate + CO2 + NADH + H+ (R01728, EC 1.3.1.12). Catalysed by prephenate dehydrogenase: AB5L97_08030.
Step 3: 3-(4-Hydroxyphenyl)pyruvate <=> L-Tyrosine. L-Tyrosine + 2-Oxoglutarate <=> 3-(4-Hydroxyphenyl)pyruvate + L-Glutamate (R00734, EC 2.6.1.1, 2.6.1.9). Catalysed by aspartate aminotransferase: AB5L97_13995; histidinol-phosphate aminotransferase: AB5L97_07550, AB5L97_17945.

[Assimilatory sulfate reduction, sulfate => H2S (module M00176, partly present)]
Step 1: Sulfate <=> Adenylyl sulfate. ATP + Sulfate <=> Diphosphate + Adenylyl sulfate (R00529, EC 2.7.7.4). Catalysed by sulfate adenylyltransferase subunit 1: AB5L97_14600; sulfate adenylyltransferase subunit 2: cysD (AB5L97_14605).
Step 2: Adenylyl sulfate <=> 3'-Phosphoadenylyl sulfate. Reaction R00509. No gene is listed for this step.
Step 3: 3'-Phosphoadenylyl sulfate <=> Sulfite. Thioredoxin + 3'-Phosphoadenylyl sulfate <=> Thioredoxin disulfide + Sulfite + Adenosine 3',5'-bisphosphate (R02021, EC 1.8.4.8). Catalysed by phosphoadenosine phosphosulfate reductase: AB5L97_14610.
Step 4: Sulfite <=> Hydrogen sulfide. Hydrogen sulfide + 6 Oxidized ferredoxin + 3 H2O <=> Sulfite + 6 Reduced ferredoxin + 6 H+ (R00859, EC 1.8.7.1). Catalysed by sulfite reductase (ferredoxin): AB5L97_14615.

[Denitrification, nitrate => nitrogen (module M00529, partly present)]
Step 1: Nitrate <=> Nitrite. Reaction R00798 (AB5L97_06725, AB5L97_13955, narH, AB5L97_06730, narI), as in step 1 of module M00530.
Step 2: Nitrite <=> Nitric oxide. Nitric oxide + H2O + Ferricytochrome c <=> Nitrite + Ferrocytochrome c + H+ (R00783, EC 1.7.2.1). Catalysed by nitrite reductase (NO-forming): AB5L97_07290. Alternatively: Nitric oxide + H2O + Oxidized azurin <=> Nitrite + Reduced azurin + H+ (R00785, EC 1.7.2.1). Catalysed by nitrite reductase (NO-forming): AB5L97_07290.
Step 3: Nitric oxide <=> Nitrous oxide. Reaction R00294. No gene is listed for this step.
Step 4: Nitrous oxide <=> Nitrogen. Reaction R02804. No gene is listed for this step.

[Isoleucine biosynthesis, pyruvate => 2-oxobutanoate (module M00535, partly present)]
Step 1: Pyruvate <=> (R)-2-Methylmalate. Reaction R07399. No gene is listed for this step.
Step 2: (R)-2-Methylmalate <=> 2-Methylmaleate. (R)-2-Methylmalate <=> 2-Methylmaleate + H2O (R03896, EC 4.2.1.35). Catalysed by 3-isopropylmalate/(R)-2-methylmalate dehydratase large subunit: leuC; 3-isopropylmalate/(R)-2-methylmalate dehydratase small subunit: leuD.
Step 3: 2-Methylmaleate <=> D-erythro-3-Methylmalate. 2-Methylmaleate + H2O <=> D-erythro-3-Methylmalate (R03898, EC 4.2.1.35). Catalysed by 3-isopropylmalate/(R)-2-methylmalate dehydratase large subunit: leuC; 3-isopropylmalate/(R)-2-methylmalate dehydratase small subunit: leuD.
Step 4: D-erythro-3-Methylmalate <=> 2-Oxobutanoate. 2-Oxobutanoate + CO2 + NADH + H+ <=> D-erythro-3-Methylmalate + NAD+ (R00994, EC 1.1.1.85). Catalysed by 3-isopropylmalate dehydrogenase: AB5L97_11255.

[Benzoate degradation, cyclohexanecarboxylic acid =>pimeloyl-CoA (module M00540, partly present)]
Step 1: Cyclohexane-1-carboxylate <=> Cyclohexane-1-carbonyl-CoA. Cyclohexane-1-carboxylate + CoA + ATP <=> Cyclohexane-1-carbonyl-CoA + AMP + Diphosphate (R05620, EC 6.2.1.-). Catalysed by cyclohexanecarboxylate-CoA ligase: AB5L97_01085.
Step 2: Cyclohexane-1-carbonyl-CoA <=> Cyclohex-1-ene-1-carbonyl-CoA. Cyclohexane-1-carbonyl-CoA + Acceptor <=> Cyclohex-1-ene-1-carbonyl-CoA + Reduced acceptor (R05619, EC 1.3.-.-). Catalysed by cyclohexanecarboxyl-CoA dehydrogenase: AB5L97_01095.
Step 3: Cyclohex-1-ene-1-carbonyl-CoA <=> 2-Hydroxycyclohexane-1-carbonyl-CoA. Reaction R05600. No gene is listed for this step.
Step 4: 2-Hydroxycyclohexane-1-carbonyl-CoA <=> 2-Oxocyclohexane-1-carbonyl-CoA. 2-Hydroxycyclohexane-1-carbonyl-CoA + NAD+ <=> 2-Oxocyclohexane-1-carbonyl-CoA + NADH + H+ (R05582, EC 1.1.1.-). Catalysed by 2-hydroxycyclohexanecarboxyl-CoA dehydrogenase: AB5L97_01060, AB5L97_01090, AB5L97_02070.
Step 5: 2-Oxocyclohexane-1-carbonyl-CoA <=> Pimeloyl-CoA. Reaction R05592. No gene is listed for this step.

[Catechol ortho-cleavage, catechol => 3-oxoadipate (module M00568, partly present)]
Step 1: Catechol <=> cis,cis-Muconate. Catechol + Oxygen <=> cis,cis-Muconate (R00817, EC 1.13.11.1). Catalysed by catechol 1,2-dioxygenase: catA (AB5L97_11835).
Step 2: cis,cis-Muconate <=> (S)-5-Oxo-2,5-dihydrofuran-2-acetate. Reaction R06989. No gene is listed for this step.
Step 3: (S)-5-Oxo-2,5-dihydrofuran-2-acetate <=> 2-Oxo-2,3-dihydrofuran-5-acetate (R06990, EC 5.3.3.4). Catalysed by muconolactone D-isomerase: catC (AB5L97_17900).
Step 4: 2-Oxo-2,3-dihydrofuran-5-acetate <=> 3-Oxoadipate. 2-Oxo-2,3-dihydrofuran-5-acetate + H2O <=> 3-Oxoadipate (R02991, EC 3.1.1.24). Catalysed by 3-oxoadipate enol-lactonase / 4-carboxymuconolactone decarboxylase: AB5L97_18550.

[Thiamine salvage pathway, HMP/HET => TMP (module M00899, partly present)]
Step 1: 5-(2-Hydroxyethyl)-4-methylthiazole <=> 4-Methyl-5-(2-phosphooxyethyl)thiazole. Reaction R04448. No gene is listed for this step.
Step 2: New starting compound: 4-Amino-5-hydroxymethyl-2-methylpyrimidine <=> 4-Amino-2-methyl-5-(phosphooxymethyl)pyrimidine. ATP + 4-Amino-5-hydroxymethyl-2-methylpyrimidine <=> ADP + 4-Amino-2-methyl-5-(phosphooxymethyl)pyrimidine (R03471, EC 2.7.1.49). Catalysed by hydroxymethylpyrimidine/phosphomethylpyrimidine kinase: thiD.
Step 3: 4-Amino-2-methyl-5-(phosphooxymethyl)pyrimidine <=> 4-Amino-5-hydroxymethyl-2-methylpyrimidine diphosphate. Reaction R04509 (thiD), as in step 7 of module M00895.
Step 4: 4-Amino-5-hydroxymethyl-2-methylpyrimidine diphosphate + 4-Methyl-5-(2-phosphooxyethyl)thiazole <=> Thiamin monophosphate. 4-Amino-5-hydroxymethyl-2-methylpyrimidine diphosphate + 4-Methyl-5-(2-phosphooxyethyl)thiazole <=> Diphosphate + Thiamin monophosphate (R03223, EC 2.5.1.3). Catalysed by thiamine-phosphate pyrophosphorylase: thiE.

[Phosphatidylethanolamine (PE) biosynthesis, PA => PS => PE (module M00093, partly present)]
Step 1: Phosphatidate <=> CDP-diacylglycerol. CTP + Phosphatidate <=> Diphosphate + CDP-diacylglycerol (R01799, EC 2.7.7.41). Catalysed by phosphatidate cytidylyltransferase: AB5L97_07125.
Step 2: CDP-diacylglycerol <=> Phosphatidylserine. Reaction R01800. No gene is listed for this step.
Step 3: Phosphatidylserine <=> Phosphatidylethanolamine. Phosphatidylserine <=> Phosphatidylethanolamine + CO2 (R02055, EC 4.1.1.65). Catalysed by phosphatidylserine decarboxylase: AB5L97_01655.

[Guanine ribonucleotide degradation, GMP => Urate (module M00959, partly present)]
Step 1: GMP <=> Guanosine. GMP + H2O <=> Guanosine + Orthophosphate (R01227, EC 3.1.3.5). Catalysed by 5'-nucleotidase: AB5L97_02025.
Step 2: Guanosine <=> Guanine. Guanosine + Orthophosphate <=> Guanine + alpha-D-Ribose 1-phosphate (R02147, EC 2.4.2.1). Catalysed by purine-nucleoside phosphorylase: AB5L97_06705; purine-nucleoside/S-methyl-5'-thioadenosine phosphorylase / adenosine deaminase: AB5L97_08280.
Step 3: Guanine <=> Xanthine. Reaction R01676. No gene is listed for this step.
Step 4: Xanthine <=> Urate. Reaction R02103 or R02107. No gene is listed for this step.

[Further reactions]
- Acetoacetyl-[acp] <=> (3R)-3-Hydroxybutanoyl-[acyl-carrier protein]. (3R)-3-Hydroxybutanoyl-[acyl-carrier protein] + NADP+ <=> Acetoacetyl-[acp] + NADPH + H+ (R04533, EC 1.1.1.100). Catalysed by 3-oxoacyl-[acyl-carrier protein] reductase: AB5L97_00110, AB5L97_07750, AB5L97_09270, AB5L97_09395.
- (3R)-3-Hydroxybutanoyl-[acyl-carrier protein] <=> But-2-enoyl-[acyl-carrier protein]. (3R)-3-Hydroxybutanoyl-[acyl-carrier protein] <=> But-2-enoyl-[acyl-carrier protein] + H2O (R04428, EC 4.2.1.59). Catalysed by 3-hydroxyacyl-[acyl-carrier-protein] dehydratase: fabZ.
- Butyryl-[acp] + Malonyl-[acyl-carrier protein] <=> 3-Oxohexanoyl-[acp]. Butyryl-[acp] + Malonyl-[acyl-carrier protein] <=> 3-Oxohexanoyl-[acp] + CO2 + Acyl-carrier protein (R04952, EC 2.3.1.179). Catalysed by 3-oxoacyl-[acyl-carrier-protein] synthase II: AB5L97_07780, fabF, AB5L97_17845.
- 3-Oxohexanoyl-[acp] <=> (3R)-3-Hydroxyhexanoyl-[acyl-carrier protein]. (3R)-3-Hydroxyhexanoyl-[acyl-carrier protein] + NADP+ <=> 3-Oxohexanoyl-[acp] + NADPH + H+ (R04953, EC 1.1.1.100). Catalysed by 3-oxoacyl-[acyl-carrier protein] reductase: AB5L97_00110, AB5L97_07750, AB5L97_09270, AB5L97_09395.
- (3R)-3-Hydroxyhexanoyl-[acyl-carrier protein] <=> trans-Hex-2-enoyl-[acp]. (3R)-3-Hydroxyhexanoyl-[acyl-carrier protein] <=> trans-Hex-2-enoyl-[acp] + H2O (R04954, EC 4.2.1.59). Catalysed by 3-hydroxyacyl-[acyl-carrier-protein] dehydratase: fabZ.
- Hexanoyl-[acp] + Malonyl-[acyl-carrier protein] <=> 3-Oxooctanoyl-[acp]. Hexanoyl-[acp] + Malonyl-[acyl-carrier protein] <=> 3-Oxooctanoyl-[acp] + CO2 + Acyl-carrier protein (R04957, EC 2.3.1.179). Catalysed by 3-oxoacyl-[acyl-carrier-protein] synthase II: AB5L97_07780, fabF, AB5L97_17845.
- 3-Oxooctanoyl-[acp] <=> (3R)-3-Hydroxyoctanoyl-[acyl-carrier protein]. (3R)-3-Hydroxyoctanoyl-[acyl-carrier protein] + NADP+ <=> 3-Oxooctanoyl-[acp] + NADPH + H+ (R04536, EC 1.1.1.100). Catalysed by 3-oxoacyl-[acyl-carrier protein] reductase: AB5L97_00110, AB5L97_07750, AB5L97_09270, AB5L97_09395.
- (3R)-3-Hydroxyoctanoyl-[acyl-carrier protein] <=> trans-Oct-2-enoyl-[acp]. (3R)-3-Hydroxyoctanoyl-[acyl-carrier protein] <=> trans-Oct-2-enoyl-[acp] + H2O (R04537, EC 4.2.1.59). Catalysed by 3-hydroxyacyl-[acyl-carrier-protein] dehydratase: fabZ.
- Octanoyl-[acp] + Malonyl-[acyl-carrier protein] <=> 3-Oxodecanoyl-[acp]. Octanoyl-[acp] + Malonyl-[acyl-carrier protein] <=> 3-Oxodecanoyl-[acp] + CO2 + Acyl-carrier protein (R04960, EC 2.3.1.179). Catalysed by 3-oxoacyl-[acyl-carrier-protein] synthase II: AB5L97_07780, fabF, AB5L97_17845.
